1304.1551 (emmamglass/ProbioticsAndWomensHealth): Folate biosynthesis
Organism: Streptococcus salivarius
14 reactions and 10 genes.
The model file names no subsystems; reactions are grouped by the subsystem or pathway that their identifiers have in BiGG, VMH, KEGG or MetaCyc, so a group may be only a fragment of its pathway.
The model names genes by KEGG entries, such as ssr:SALIVB_0881. These are probably homologs, not this organism's own genes.

1. 7-carboxy-7-carbaguanine:ammonia ligase (ADP-forming), EC 6.3.4.20
   2-amino-4-oxo-4,7-dihydro-3H-pyrrolo[2,3-d]pyrimidine-5-carboxylate + ATP + NH3 => 7-Cyano-7-deazaguanine + H2O + ADP + Phosphate + H+  (cytosol)
   Genes: ssr:SALIVB_0881

2. Gtp 8,9-Hydrolase, EC 3.5.4.16
   H2O + GTP => Formamidopyrimidine nucleoside triphosphate + H+  (cytosol)
   Genes: ssr:SALIVB_1634 or fva:FV113G1_34140

3. Formamidopyrimidine Nucleoside Triphosphate Amidohydrolase, EC 3.5.4.16
   H2O + Formamidopyrimidine nucleoside triphosphate <=> 2,5-Diaminopyrimidine nucleoside triphosphate + Formate + H+  (cytosol)
   Genes: ssr:SALIVB_1634 or fva:FV113G1_34140

4. 2,5-Diaminopyrimidine Nucleoside Triphosphate Mutase, EC 3.5.4.16
   2,5-Diaminopyrimidine nucleoside triphosphate <=> 2,5-Diamino-6-(5'-triphosphoryl-3',4'-trihydroxy-2'-oxopentyl)- amino-4-oxopyrimidine  (cytosol)
   Genes: ssr:SALIVB_1634 or fva:FV113G1_34140

5. 2-Amino-4-Hydroxy-6-(Erythro-1,2,3-Trihydroxypropyl) Dihydropteridine Triphosphate Hydrolase, EC 3.5.4.16
   2,5-Diamino-6-(5'-triphosphoryl-3',4'-trihydroxy-2'-oxopentyl)- amino-4-oxopyrimidine => 7,8-Dihydroneopterin 3'-triphosphate + H2O  (cytosol)
   Genes: ssr:SALIVB_1634 or fva:FV113G1_34140

6. 2-Amino-4-Hydroxy-6-(Erythro-1,2,3-Trihydroxypropyl) Dihydropteridine Triphosphate Lyase, EC 4.2.3.12
   7,8-Dihydroneopterin 3'-triphosphate <=> Triphosphate + 6-Pyruvoyltetrahydropterin  (cytosol)
   Genes: ssr:SALIVB_0882

7. 7,8-Dihydroneopterin 3'-Triphosphate Acetaldehyde-Lyase (6-Carboxy-5,6,7,8-Tetrahydropterin And Triphosphate-Forming), EC 4.1.2.50
   H2O + 7,8-Dihydroneopterin 3'-triphosphate <=> 2-amino-4-oxo-3,4,5,6,7,8-hexahydropteridine-6-carboxylate + H+ + Acetaldehyde + Triphosphate  (cytosol)
   Genes: ssr:SALIVB_0882

8. Aminodeoxychorismate Synthase, EC 2.6.1.85
   L-Glutamine + Chorismate <=> ADC + L-Glutamate  (cytosol)
   Genes: stj:SALIVA_1250

9. 7,8-dihydrofolate synthetase, EC 6.3.2.12, 6.3.2.17
   Dihydropteroate + ATP + L-Glutamate => Dihydrofolate + ADP + Phosphate + H+  (cytosol)
   Genes: seqi:A6J79_04915 or stj:SALIVA_1593

10. Aminodeoxychorismate Lyase, EC 4.1.3.38
   ADC => ABEE + Pyruvate + H+  (cytosol)
   Genes: stj:SALIVA_1250

11. (2-amino-4-hydroxy-7,8-dihydropteridin-6-yl)methyl-diphosphate:4-aminobenzoate 2-amino-4-hydroxydihydropteridine-6-methenyltransferase, EC 2.5.1.15
   2-Amino-4-hydroxy-6-hydroxymethyl-7-8-dihydropteridinediphosphate + ABEE => PPi + Dihydropteroate  (cytosol)
   Genes: stj:SALIVA_1590

12. 2-Amino-4-hydroxy-6-hydroxymethyl-7,8-dihydropteridine:4-, EC 2.5.1.15
   6-hydroxymethyl dihydropterin + ABEE <=> H2O + Dihydropteroate  (cytosol)
   Genes: stj:SALIVA_1590

13. Dihydroneopterin Aldolase, EC 4.1.2.25
   Dihydroneopterin <=> Glycolaldehyde + 6-hydroxymethyl dihydropterin  (cytosol)
   Genes: stj:SALIVA_1588

14. 2-amino-4-hydroxy-6-hydroxymethyldihydropteridine diphosphokinase, EC 2.7.6.3
   ATP + 6-hydroxymethyl dihydropterin <=> AMP + 2 H+ + 2-Amino-4-hydroxy-6-hydroxymethyl-7-8-dihydropteridinediphosphate  (cytosol)
   Genes: stj:SALIVA_1587

Genes: ssr:SALIVB_0881, seqi:A6J79_04915, stj:SALIVA_1593, ssr:SALIVB_1634, fva:FV113G1_34140, ssr:SALIVB_0882, stj:SALIVA_1250, stj:SALIVA_1590, stj:SALIVA_1588, stj:SALIVA_1587